Cardiolipin Biosynthesis CL(18:2(9Z,12Z)/22:5(7Z,10Z,13Z,16Z,19Z)/22:5(7Z,10Z,13Z,16Z,19Z)/18:1(9Z)) (SMP0079727, PW080743)

Organism: Bos taurus
Category: Metabolic
Propagated by homology from PW030406

Reactions and transport:
1. NADH + Dihydroxyacetone phosphate + Hydrogen Ion => NAD + Glycerol 3-phosphate; enzyme: Glycerol-3-phosphate dehydrogenase [NAD(+)], cytoplasmic (GPD1)
2. Linoleoyl-CoA + Glycerol 3-phosphate => Coenzyme A + LPA(18:2(9Z,12Z)/0:0); enzyme: Dihydroxyacetone phosphate acyltransferase (GNPAT)
3. Clupanodonoyl-CoA + LPA(18:2(9Z,12Z)/0:0) => Coenzyme A + PA(18:2(9Z,12Z)/22:5(7Z,10Z,13Z,16Z,19Z)); enzyme: 1-acyl-sn-glycerol-3-phosphate acyltransferase delta (AGPAT4)
4. Transport: PA(18:2(9Z,12Z)/22:5(7Z,10Z,13Z,16Z,19Z)) [Mitochondrial Outer Membrane] => PA(18:2(9Z,12Z)/22:5(7Z,10Z,13Z,16Z,19Z)) [Mitochondrial Inner Membrane]
5. PA(18:2(9Z,12Z)/22:5(7Z,10Z,13Z,16Z,19Z)) + Cytidine triphosphate => CDP-DG(18:2(9Z,12Z)/22:5(7Z,10Z,13Z,16Z,19Z)) + Pyrophosphate; enzyme: Phosphatidate cytidylyltransferase 2 (CDS2); EC 2.7.7.41
6. CDP-DG(18:2(9Z,12Z)/22:5(7Z,10Z,13Z,16Z,19Z)) + Glycerol 3-phosphate => Cytidine monophosphate + PGP(18:2(9Z,12Z)/22:5(7Z,10Z,13Z,16Z,19Z)); enzyme: CDP-diacylglycerol--glycerol-3-phosphate 3-phosphatidyltransferase, mitochondrial (PGS1); EC 2.7.8.5
7. Water + PGP(18:2(9Z,12Z)/22:5(7Z,10Z,13Z,16Z,19Z)) => PG(18:2(9Z,12Z)/22:5(7Z,10Z,13Z,16Z,19Z)) + Phosphate; enzyme: Protein tyrosine phosphatase, mitochondrial 1 (PTPMT1)
8. PG(18:2(9Z,12Z)/22:5(7Z,10Z,13Z,16Z,19Z)) + CDP-DG(22:5(7Z,10Z,13Z,16Z,19Z)/18:1(9Z)) => Cytidine monophosphate + CL(18:2(9Z,12Z)/22:5(7Z,10Z,13Z,16Z,19Z)/22:5(7Z,10Z,13Z,16Z,19Z)/18:1(9Z)); enzyme: CRLS1 protein (CRLS1)

Linked pathways:
Glycolysis via Dihydroxyacetone phosphate

Proteins:
Glycerol-3-phosphate dehydrogenase [NAD(+)], cytoplasmic (GPD1, Q5EA88); Phosphatidate cytidylyltransferase 2 (CDS2, A0JNC1); Dihydroxyacetone phosphate acyltransferase (GNPAT, A4IF87); CDP-diacylglycerol--glycerol-3-phosphate 3-phosphatidyltransferase, mitochondrial (PGS1, Q2KJ28); CRLS1 protein (CRLS1, A5PJS7); Protein tyrosine phosphatase, mitochondrial 1 (PTPMT1, Q2NKZ7); 1-acyl-sn-glycerol-3-phosphate acyltransferase delta (AGPAT4, Q5E9R2)

Metabolites:
CDP-DG(18:2(9Z,12Z)/22:5(7Z,10Z,13Z,16Z,19Z)); CDP-DG(22:5(7Z,10Z,13Z,16Z,19Z)/18:1(9Z)); CL(18:2(9Z,12Z)/22:5(7Z,10Z,13Z,16Z,19Z)/22:5(7Z,10Z,13Z,16Z,19Z)/18:1(9Z)); Clupanodonoyl-CoA; Coenzyme A; Cytidine monophosphate; Cytidine triphosphate; Dihydroxyacetone phosphate; Glycerol 3-phosphate; Hydrogen Ion; LPA(18:2(9Z,12Z)/0:0); Linoleoyl-CoA; NAD; NADH; PA(18:2(9Z,12Z)/22:5(7Z,10Z,13Z,16Z,19Z)); PG(18:2(9Z,12Z)/22:5(7Z,10Z,13Z,16Z,19Z)); PGP(18:2(9Z,12Z)/22:5(7Z,10Z,13Z,16Z,19Z)); Phosphate; Pyrophosphate; Water

Description:
Cardiolipin (CL) is an important component of the inner mitochondrial membrane where it constitutes about 20% of the total lipid composition. It is essential for the optimal function of numerous enzymes that are involved in mitochondrial energy metabolism. (Wikipedia) Cardiolipin biosynthesis occurs mainly in the mitochondria, but there also exists an alternative synthesis route for CDP-diacylglycerol that takes place in the endoplasmic reticulum. This second route may supplement this pathway. All membrane-localized enzymes are coloured dark green in the image. First, dihydroxyacetone phosphate (or glycerone phosphate) from glycolysis is used by the cytosolic enzyme glycerol-3-phosphate dehydrogenase [NAD(+)] to synthesize sn-glycerol 3-phosphate. Second, the mitochondrial outer membrane enzyme glycerol-3-phosphate acyltransferase esterifies an acyl-group to the sn-1 position of sn-glycerol 3-phosphate to form 1-acyl-sn-glycerol 3-phosphate (lysophosphatidic acid or LPA). Third, the enzyme 1-acyl-sn-glycerol-3-phosphate acyltransferase converts LPA into phosphatidic acid (PA or 1,2-diacyl-sn-glycerol 3-phosphate) by esterifying an acyl-group to the sn-2 position of the glycerol backbone. PA is then transferred to the inner mitochondrial membrane to continue cardiolipin synthesis. Fourth, magnesium-dependent phosphatidate cytidylyltransferase catalyzes the conversion of PA into CDP-diacylglycerol. Fifth, CDP-diacylglycerol--glycerol-3-phosphate 3-phosphatidyltransferase synthesizes phosphatidylglycerophosphate (PGP). Sixth, phosphatidylglycerophosphatase and protein-tyrosine phosphatase dephosphorylates PGP to form phosphatidylglycerol (PG). Last, cardiolipin synthase catalyzes the synthesis of cardiolipin by transferring a phosphatidyl group from a second CDP-diacylglycerol to PG. It requires a divalent metal cation cofactor.

References:
PMID 22409430